Nitrogen metabolism in Porphyromonas gingivalis W83
Subsystem of 242619.8 (emmamglass/PATHGENN), a genome-scale metabolic model of Porphyromonas gingivalis W83. It holds 5 reactions and 10 genes.
The model file names no subsystems; reactions are grouped by the subsystem or pathway that their identifiers have in BiGG, VMH, KEGG or MetaCyc, so a group may be only a fragment of its pathway.
Identifiers like pgi:PG_0529 are KEGG genes, often of other species, which seem to stand in for this genome's matching genes.

reaction | equation | compartment | EC | gene rule | PMID
rxn01016_c: ATP:carbamate phosphotransferase | Carbamate + ATP <-> ADP + Carbamoylphosphate | cytosol | 2.7.2.2 | pgi:PG_0529 or pgi:PG_0530 or haxi:HAALTHF_04080n | -
rxn27936_c: Hydroxylamine Reductase (Nadh) | Hydroxylamine + NADH + 2 H+ -> H2O + NAD + NH3 | cytosol | 1.7.1.10, 1.7.99.1 | pgi:PG_0893 | -
rxn03978_c: ammonia:ferricytochrome-c oxidoreductase | 2 H2O + NH3 + 6 Cytochrome c3+ <-> 7 H+ + Nitrite + 6 Cytochrome c2+ | cytosol | 1.7.2.2 | pgi:PG_1820 or pgi:PG_1821 | -
rxn14028_c: ammonium-hydroxide:NADP+ oxidoreductase | Nitrite + 3 NADH + 4 H+ -> NH4OH + H2O + 3 NAD | cytosol | 1.7.1.4 | esg:EsVE80_05020 or drt:Dret_1495 | -
rxn06874_c: reduced ferredoxin:dinitrogen oxidoreductase (ATP-hydrolysing) | N2 + 16 H2O + 16 ATP + 8 Reducedferredoxin <-> H2 + 16 ADP + 16 Phosphate + 2 NH3 + 6 H+ + 8 Oxidizedferredoxin | cytosol | 1.18.6.1 | mae:Maeo_0506 or rto:RTO_03610 | -